AGORA2 Bacteroides ovatus SD CMC 3f: Methionine and cysteine metabolism
Organism: Bacteroides ovatus SD CMC 3f
16 reactions and 14 genes.

- S-Adenosyl-L-homocysteine + H2O <=> Adenosine + L-homocysteine in the cytosol. Adenosylhomocysteinase (EC 3.3.1.1), encoded by 702443.3.peg.3285.
- O-Acetyl-L-homoserine + Reduced thioredoxin + thiosulfate(2-) <=> Acetate + H+ + L-homocysteine + Sulfite + Oxidized thioredoxin in the cytosol. O-Acetyl-L-homoserine acetate-lyase (EC 2.5.1.49), encoded by 702443.3.peg.1380 or 702443.3.peg.1493 or 702443.3.peg.2519.
- O-Acetyl-L-serine + Reduced thioredoxin + thiosulfate(2-) <=> Acetate + L-cysteine + H+ + Sulfite + Oxidized thioredoxin in the cytosol. cysteine synthase (Thiosulfate) (EC 2.5.1.47), encoded by 702443.3.peg.4622 or 702443.3.peg.84.
- O-Acetyl-L-homoserine + L-cysteine => Acetate + L-cystathionine + H+ in the cytosol. O-Acetyl-L-homoserine succinate-lyase (adding cysteine) (EC 2.5.1.48), no gene assigned.
- L-cysteine + O-Succinyl-L-homoserine <=> L-cystathionine + H+ + Succinate in the cytosol. O-succinylhomoserine lyase reversible (EC 4.2.99.9), no gene assigned.
- L-Methionine Sulfoxide + Reduced thioredoxin <=> H2O + L-methionine + Oxidized thioredoxin in the cytosol. L-methionine-S-oxide reductase, reversible (EC 1.8.4.13, 1.8.4.14), encoded by 702443.3.peg.4847.
- ATP + H2O + L-methionine => S-Adenosyl-L-methionine + phosphate + Diphosphate in the cytosol. Methionine Adenosyltransferase (EC 2.5.1.6), encoded by 702443.3.peg.114.
- 5-Methyltetrahydrofolate + L-homocysteine => H+ + L-methionine + 5,6,7,8-Tetrahydrofolate in the cytosol. Methionine Synthase (EC 2.1.1.13), encoded by 702443.3.peg.5349.
- S-Adenosyl-L-homocysteine + H2O <=> Adenine + S-Ribosyl-L-homocysteine in the cytosol. S-adenosylhomocysteine nucleosidase reversible (EC 3.2.2.9), encoded by 702443.3.peg.671.
- O-Acetyl-L-homoserine + Hydrogen sulfide => Acetate + H+ + L-homocysteine in the cytosol. O-acetylhomoserine (thiol)-lyase (EC 2.5.1.49), encoded by 702443.3.peg.1380 or 702443.3.peg.1493 or 702443.3.peg.2519.
- L-homoserine + Succinyl-CoA => CoA + O-Succinyl-L-homoserine in the cytosol. homoserine O-succinyltransferase (EC 2.3.1.46), encoded by 702443.3.peg.1476.
- Hydrogen sulfide + O-Succinyl-L-homoserine => H+ + L-homocysteine + Succinate in the cytosol. O-succinylhomoserine lyase (H2S), irreversible (EC 4.2.99.9), encoded by 702443.3.peg.1380 or (702443.3.peg.1493 and 702443.3.peg.2519).
- H2O + O-Succinyl-L-homoserine => 2-Oxobutanoate + H+ + Ammonium + Succinate in the cytosol. O-succinylhomoserine lyase (elimination), no gene assigned.
- Acetyl-CoA + L-serine => O-Acetyl-L-serine + CoA in the cytosol. Serine acetyltransferase (EC 2.3.1.30), encoded by 702443.3.peg.147 or 702443.3.peg.3937.
- O-Acetyl-L-serine + Hydrogen sulfide => Acetate + L-cysteine + H+ in the cytosol. cysteine synthase (EC 2.5.1.47), encoded by 702443.3.peg.4622 or 702443.3.peg.84.
- L-serine => Ammonium + Pyruvate in the cytosol. L-Serine Ammonia-Lyase Ec:4.3.1.17, encoded by 702443.3.peg.2458.

Genes: 702443.3.peg.3285, 702443.3.peg.671, 702443.3.peg.1380, 702443.3.peg.1493, 702443.3.peg.2519, 702443.3.peg.4622, 702443.3.peg.84, 702443.3.peg.1476, 702443.3.peg.114, 702443.3.peg.5349, 702443.3.peg.4847, 702443.3.peg.147, 702443.3.peg.3937, 702443.3.peg.2458